Alternate Carbon, Levulinate Metabolism in an organism or community that the file does not name
Subsystem of SRR9206183.asm1 (Gibbons-Lab/2021_microbiome_course_data), a genome-scale metabolic model of an organism or community that the file does not name. It holds 7 reactions and 2 genes.
The model file names no subsystems; reactions are grouped by the subsystem or pathway that their identifiers have in BiGG, VMH, KEGG or MetaCyc, so a group may be only a fragment of its pathway.

- 4 Oxopentanoate + ATP + Coenzyme A → 4 Oxopentanoyl CoA + AMP + Diphosphate in the cytosol. Levulinate CoA ligase, encoded by k141_114_23.
- 4 Oxopentanoyl CoA + H+ + Nicotinamide adenine dinucleotide - reduced → 4 Hydroxypentanoyl CoA + Nicotinamide adenine dinucleotide in the cytosol. 4 Oxopentanoyl CoA 4 dehydrogenase (NAD), encoded by k141_31_13.
- 4 Hydroxypentanoyl CoA + ATP → 4 Phosphooxypentanoyl CoA + ADP + H+ in the cytosol. 4 Hydroxypentanoyl CoA kinase, no gene assigned.
- 4 Phosphooxypentanoyl CoA → 3 Pentenoyl CoA + Phosphate in the cytosol. 4 (Phosphooxy pentanoyl CoA mutase, no gene assigned.
- 3 Pentenoyl CoA ⇌ 2 Pentenoyl CoA in the cytosol. 4 (Phosphooxy pentanoyl CoA mutase, no gene assigned.
- 2 Pentenoyl CoA + H2O → 3-Hydroxypentoyl-CoA in the cytosol. 4 (Phosphooxy pentanoyl CoA mutase, no gene assigned.
- 4 Oxopentanoyl CoA + H+ + Nicotinamide adenine dinucleotide phosphate - reduced → 4 Hydroxypentanoyl CoA + Nicotinamide adenine dinucleotide phosphate in the cytosol. 4 Oxopentanoyl CoA 4 dehydrogenase (NADP), encoded by k141_31_13.